One subsystem of Path2Models BMID000000141510, a genome-scale metabolic model of Yersinia pestis (strain Pestoides F): 6 reactions and 12 genes.
The model assigns no subsystems; reactions are grouped by the KEGG pathway of their KEGG reaction, so a group may be only a fragment of its pathway. Arrows are two-way because the pipeline did not curate directions.

- H2O + citraconate(2-) <=> D-erythro-3-methylmalate(2-) in the intracellular. R03898 (EC 4.2.1.35), encoded by YPDSF_3108 or YPDSF_3109.
- NADH(2-) + CO(2) + 2-oxobutanoate <=> D-erythro-3-methylmalate(2-) + NAD(+) in the intracellular. (2R,3S)-3-methylmalate:NAD+ oxidoreductase (EC 1.1.1.85, 1.1.1.n5), encoded by YPDSF_3107.
- H2O + citraconate(2-) <=> D-citramalate(2-) in the intracellular. (R)-2-Methylmalate hydro-lyase (EC 4.2.1.35), encoded by YPDSF_3108 or YPDSF_3109.
- H(+) + 2 pyruvate <=> CO(2) + 2-acetyllactate in the intracellular. pyruvate:pyruvate acetaldehydetransferase (decarboxylating) (EC 2.2.1.6, 4.1.3.18), encoded by YPDSF_0848 or YPDSF_0849 or YPDSF_3101 or YPDSF_3102 or YPDSF_3512 or YPDSF_3513.
- 2 pyruvate <=> 4-hydroxy-4-methyl-2-oxoglutarate(2-) in the intracellular. 4-hydroxy-4-methyl-2-oxoglutarate pyruvate-lyase (pyruvate-forming) (EC 4.1.3.17), encoded by YPDSF_3821.
- CoA + itaconate(2-) + ATP <=> itaconyl-CoA(5-) + ADP + phosphate in the intracellular. Itaconate:CoA ligase (ADP-forming) (EC 6.2.1.5), encoded by YPDSF_2581 or YPDSF_2582.

Genes: YPDSF_3108, YPDSF_3109, YPDSF_3107, YPDSF_0848, YPDSF_0849, YPDSF_3101, YPDSF_3102, YPDSF_3512, YPDSF_3513, YPDSF_3821, YPDSF_2581, YPDSF_2582

Subsystem: C5-Branched dibasic acid metabolism